A KEGG organism pathway
Organism: Moraxella nasibovis (Prokaryotes > Bacteria > other Gammaproteobacteria > Moraxella)
Projected from a reference pathway through KEGG orthologs, so not all of it need apply to this organism.

Reaction sequence 1
(1) Pyruvate => (S)-2-Acetolactate. (S)-2-Acetolactate + CO2 <=> 2 Pyruvate (R00226, EC 2.2.1.6). Catalysed by acetolactate synthase I/II/III large subunit: LU290_08720; acetolactate synthase I/III small subunit: ilvN (LU290_08715).
(2) (S)-2-Acetolactate <=> 3-Hydroxy-3-methyl-2-oxobutanoic acid (R05071, EC 1.1.1.86). Catalysed by ketol-acid reductoisomerase: ilvC (LU290_08710).
(3) 3-Hydroxy-3-methyl-2-oxobutanoic acid => (R)-2,3-Dihydroxy-3-methylbutanoate. (R)-2,3-Dihydroxy-3-methylbutanoate + NADP+ <=> 3-Hydroxy-3-methyl-2-oxobutanoic acid + NADPH + H+ (R04440, EC 1.1.1.86). Catalysed by ketol-acid reductoisomerase: ilvC.
Alternative to steps 2-3: (S)-2-Acetolactate => (R)-2,3-Dihydroxy-3-methylbutanoate. (R)-2,3-Dihydroxy-3-methylbutanoate + NADP+ <=> (S)-2-Acetolactate + NADPH + H+ (R04439, EC 1.1.1.86). Catalysed by ketol-acid reductoisomerase: ilvC.
(4) (R)-2,3-Dihydroxy-3-methylbutanoate => 3-Methyl-2-oxobutanoic acid. (R)-2,3-Dihydroxy-3-methylbutanoate <=> 3-Methyl-2-oxobutanoic acid + H2O (R04441, EC 4.2.1.9). Catalysed by dihydroxy-acid dehydratase: ilvD (LU290_04670).
(5) 3-Methyl-2-oxobutanoic acid <=> L-Valine. L-Valine + 2-Oxoglutarate <=> 3-Methyl-2-oxobutanoic acid + L-Glutamate (R01214, EC 2.6.1.42). Catalysed by branched-chain amino acid aminotransferase: LU290_04470.
(6) New starting compound: 2-Oxobutanoate => (S)-2-Aceto-2-hydroxybutanoate. Pyruvate + 2-Oxobutanoate <=> (S)-2-Aceto-2-hydroxybutanoate + CO2 (R08648, EC 2.2.1.6). Catalysed by acetolactate synthase I/II/III large subunit: LU290_08720; acetolactate synthase I/III small subunit: ilvN.
(7) (S)-2-Aceto-2-hydroxybutanoate <=> (R)-3-Hydroxy-3-methyl-2-oxopentanoate (R05069, EC 1.1.1.86). Catalysed by ketol-acid reductoisomerase: ilvC.
(8) (R)-3-Hydroxy-3-methyl-2-oxopentanoate => (R)-2,3-Dihydroxy-3-methylpentanoate. (R)-2,3-Dihydroxy-3-methylpentanoate + NADP+ <=> (R)-3-Hydroxy-3-methyl-2-oxopentanoate + NADPH + H+ (R05068, EC 1.1.1.86). Catalysed by ketol-acid reductoisomerase: ilvC.
(9) (R)-2,3-Dihydroxy-3-methylpentanoate => (S)-3-Methyl-2-oxopentanoic acid. (R)-2,3-Dihydroxy-3-methylpentanoate <=> (S)-3-Methyl-2-oxopentanoic acid + H2O (R05070, EC 4.2.1.9). Catalysed by dihydroxy-acid dehydratase: ilvD.
(10) (S)-3-Methyl-2-oxopentanoic acid <=> L-Isoleucine. L-Isoleucine + 2-Oxoglutarate <=> (S)-3-Methyl-2-oxopentanoic acid + L-Glutamate (R02199, EC 2.6.1.42). Catalysed by branched-chain amino acid aminotransferase: LU290_04470.

Reaction sequence 2
(1) L-Aspartate => 4-Phospho-L-aspartate. ATP + L-Aspartate <=> ADP + 4-Phospho-L-aspartate (R00480, EC 2.7.2.4). Catalysed by aspartate kinase: LU290_05560.
(2) 4-Phospho-L-aspartate => L-Aspartate 4-semialdehyde. L-Aspartate 4-semialdehyde + Orthophosphate + NADP+ <=> 4-Phospho-L-aspartate + NADPH + H+ (R02291, EC 1.2.1.11). Catalysed by aspartate-semialdehyde dehydrogenase: asd (LU290_03730).
(3) L-Aspartate 4-semialdehyde => (2S,4S)-4-Hydroxy-2,3,4,5-tetrahydrodipicolinate. L-Aspartate 4-semialdehyde + Pyruvate <=> (2S,4S)-4-Hydroxy-2,3,4,5-tetrahydrodipicolinate + H2O (R10147, EC 4.3.3.7). Catalysed by 4-hydroxy-tetrahydrodipicolinate synthase: dapA (LU290_00680).
(4) (2S,4S)-4-Hydroxy-2,3,4,5-tetrahydrodipicolinate => 2,3,4,5-Tetrahydrodipicolinate. 2,3,4,5-Tetrahydrodipicolinate + NAD+ + H2O <=> (2S,4S)-4-Hydroxy-2,3,4,5-tetrahydrodipicolinate + NADH + H+ (R04198, EC 1.17.1.8). Catalysed by 4-hydroxy-tetrahydrodipicolinate reductase: dapB (LU290_00190). Alternatively: 2,3,4,5-Tetrahydrodipicolinate + NADP+ + H2O <=> (2S,4S)-4-Hydroxy-2,3,4,5-tetrahydrodipicolinate + NADPH + H+ (R04199, EC 1.17.1.8). Catalysed by 4-hydroxy-tetrahydrodipicolinate reductase: dapB.
(5) 2,3,4,5-Tetrahydrodipicolinate => N-Succinyl-2-L-amino-6-oxoheptanedioate. Succinyl-CoA + 2,3,4,5-Tetrahydrodipicolinate + H2O <=> CoA + N-Succinyl-2-L-amino-6-oxoheptanedioate (R04365, EC 2.3.1.117). Catalysed by 2,3,4,5-tetrahydropyridine-2,6-dicarboxylate N-succinyltransferase: dapD (LU290_07555).
(6) N-Succinyl-2-L-amino-6-oxoheptanedioate => N-Succinyl-LL-2,6-diaminoheptanedioate. N-Succinyl-LL-2,6-diaminoheptanedioate + 2-Oxoglutarate <=> N-Succinyl-2-L-amino-6-oxoheptanedioate + L-Glutamate (R04475, EC 2.6.1.17). Catalysed by acetylornithine/N-succinyldiaminopimelate aminotransferase: LU290_06170.
(7) N-Succinyl-LL-2,6-diaminoheptanedioate => LL-2,6-Diaminoheptanedioate. N-Succinyl-LL-2,6-diaminoheptanedioate + H2O <=> Succinate + LL-2,6-Diaminoheptanedioate (R02734, EC 3.5.1.18). Catalysed by succinyl-diaminopimelate desuccinylase: dapE (LU290_08620).
(8) LL-2,6-Diaminoheptanedioate <=> meso-2,6-Diaminoheptanedioate (R02735, EC 5.1.1.7). Catalysed by diaminopimelate epimerase: dapF (LU290_08405).
(9) meso-2,6-Diaminoheptanedioate => L-Lysine. meso-2,6-Diaminoheptanedioate <=> L-Lysine + CO2 (R00451, EC 4.1.1.20). Catalysed by diaminopimelate decarboxylase: lysA (LU290_02215).

Reaction sequence 3
(1) 5-Phospho-alpha-D-ribose 1-diphosphate => 1-(5-Phospho-D-ribosyl)-ATP. 1-(5-Phospho-D-ribosyl)-ATP + Diphosphate <=> ATP + 5-Phospho-alpha-D-ribose 1-diphosphate (R01071, EC 2.4.2.17). Catalysed by ATP phosphoribosyltransferase: hisG (LU290_09480); ATP phosphoribosyltransferase regulatory subunit: LU290_03645.
(2) 1-(5-Phospho-D-ribosyl)-ATP => Phosphoribosyl-AMP. 1-(5-Phospho-D-ribosyl)-ATP + H2O <=> Phosphoribosyl-AMP + Diphosphate (R04035, EC 3.6.1.31). Catalysed by phosphoribosyl-AMP cyclohydrolase / phosphoribosyl-ATP pyrophosphohydrolase: hisIE (LU290_00540).
(3) Phosphoribosyl-AMP => 5-(5-Phospho-D-ribosylaminoformimino)-1-(5-phosphoribosyl)-imidazole-4-carboxamide. Phosphoribosyl-AMP + H2O <=> 5-(5-Phospho-D-ribosylaminoformimino)-1-(5-phosphoribosyl)-imidazole-4-carboxamide (R04037, EC 3.5.4.19). Catalysed by phosphoribosyl-AMP cyclohydrolase / phosphoribosyl-ATP pyrophosphohydrolase: hisIE.
(4) 5-(5-Phospho-D-ribosylaminoformimino)-1-(5-phosphoribosyl)-imidazole-4-carboxamide <=> N-(5'-Phospho-D-1'-ribulosylformimino)-5-amino-1-(5''-phospho-D-ribosyl)-4-imidazolecarboxamide (R04640, EC 5.3.1.16). Catalysed by phosphoribosylformimino-5-aminoimidazole carboxamide ribotide isomerase: hisA (LU290_02115).
(5) N-(5'-Phospho-D-1'-ribulosylformimino)-5-amino-1-(5''-phospho-D-ribosyl)-4-imidazolecarboxamide => D-erythro-1-(Imidazol-4-yl)glycerol 3-phosphate. N-(5'-Phospho-D-1'-ribulosylformimino)-5-amino-1-(5''-phospho-D-ribosyl)-4-imidazolecarboxamide + L-Glutamine <=> D-erythro-1-(Imidazol-4-yl)glycerol 3-phosphate + 1-(5'-Phosphoribosyl)-5-amino-4-imidazolecarboxamide + L-Glutamate (R04558, EC 4.3.2.10). Catalysed by imidazole glycerol-phosphate synthase subunit HisF: hisF (LU290_00920); imidazole glycerol-phosphate synthase subunit HisH: hisH (LU290_00110).
(6) D-erythro-1-(Imidazol-4-yl)glycerol 3-phosphate => 3-(Imidazol-4-yl)-2-oxopropyl phosphate. D-erythro-1-(Imidazol-4-yl)glycerol 3-phosphate <=> 3-(Imidazol-4-yl)-2-oxopropyl phosphate + H2O (R03457, EC 4.2.1.19). Catalysed by imidazoleglycerol-phosphate dehydratase: hisB (LU290_00105).
(7) 3-(Imidazol-4-yl)-2-oxopropyl phosphate => L-Histidinol phosphate. L-Histidinol phosphate + 2-Oxoglutarate <=> 3-(Imidazol-4-yl)-2-oxopropyl phosphate + L-Glutamate (R03243, EC 2.6.1.9). Catalysed by histidinol-phosphate aminotransferase: hisC (LU290_09465).
(8) L-Histidinol phosphate => L-Histidinol. L-Histidinol phosphate + H2O <=> L-Histidinol + Orthophosphate (R03013, EC 3.1.3.15). Catalysed by histidinol-phosphatase: LU290_08225.
(9) L-Histidinol => L-Histidinal. L-Histidinol + NAD+ <=> L-Histidinal + NADH + H+ (R03012, EC 1.1.1.23). Catalysed by histidinol dehydrogenase: hisD (LU290_09470).
(10) L-Histidinal => L-Histidine. L-Histidinal + H2O + NAD+ <=> L-Histidine + NADH + H+ (R01163, EC 1.1.1.23). Catalysed by histidinol dehydrogenase: hisD.

Reaction sequence 4
(1) Chorismate => Anthranilate. Chorismate + Ammonia <=> Anthranilate + Pyruvate + H2O (R00985, EC 4.1.3.27). Catalysed by anthranilate synthase component I: trpE (LU290_01110); anthranilate synthase component II: LU290_03915. Alternatively: Chorismate + L-Glutamine <=> Anthranilate + Pyruvate + L-Glutamate (R00986, EC 4.1.3.27). Catalysed by anthranilate synthase component I: trpE; anthranilate synthase component II: LU290_03915.
(2) Anthranilate => N-(5-Phospho-D-ribosyl)anthranilate. N-(5-Phospho-D-ribosyl)anthranilate + Diphosphate <=> Anthranilate + 5-Phospho-alpha-D-ribose 1-diphosphate (R01073, EC 2.4.2.18). Catalysed by anthranilate phosphoribosyltransferase: trpD (LU290_03910).
(3) N-(5-Phospho-D-ribosyl)anthranilate <=> 1-(2-Carboxyphenylamino)-1-deoxy-D-ribulose 5-phosphate (R03509, EC 5.3.1.24). Catalysed by phosphoribosylanthranilate isomerase: LU290_02180.
(4) 1-(2-Carboxyphenylamino)-1-deoxy-D-ribulose 5-phosphate => Indoleglycerol phosphate. 1-(2-Carboxyphenylamino)-1-deoxy-D-ribulose 5-phosphate <=> Indoleglycerol phosphate + CO2 + H2O (R03508, EC 4.1.1.48). Catalysed by indole-3-glycerol phosphate synthase: trpC (LU290_03905).
(5) Indoleglycerol phosphate => L-Tryptophan. L-Serine + Indoleglycerol phosphate <=> L-Tryptophan + D-Glyceraldehyde 3-phosphate + H2O (R02722, EC 4.2.1.20). Catalysed by tryptophan synthase alpha chain: trpA (LU290_02235); tryptophan synthase beta chain: trpB (LU290_02210).

Reaction sequence 5
(1) L-Aspartate => 4-Phospho-L-aspartate. Reaction R00480 (LU290_05560), as in step 1 of reaction sequence 2.
(2) 4-Phospho-L-aspartate => L-Aspartate 4-semialdehyde. Reaction R02291 (asd), as in step 2 of reaction sequence 2.
(3) L-Aspartate 4-semialdehyde => L-Homoserine. L-Homoserine + NAD+ <=> L-Aspartate 4-semialdehyde + NADH + H+ (R01773, EC 1.1.1.3). Catalysed by homoserine dehydrogenase: LU290_02590. Alternatively: L-Homoserine + NADP+ <=> L-Aspartate 4-semialdehyde + NADPH + H+ (R01775, EC 1.1.1.3). Catalysed by homoserine dehydrogenase: LU290_02590.
(4) L-Homoserine => O-Phospho-L-homoserine. ATP + L-Homoserine <=> ADP + O-Phospho-L-homoserine (R01771, EC 2.7.1.39). Catalysed by homoserine kinase type II: LU290_01065.
(5) O-Phospho-L-homoserine => L-Threonine. O-Phospho-L-homoserine + H2O <=> L-Threonine + Orthophosphate (R01466, EC 4.2.3.1). Catalysed by threonine synthase: thrC (LU290_10575).

Reaction sequence 6
(1) L-Glutamate => N-Acetyl-L-glutamate. Acetyl-CoA + L-Glutamate <=> CoA + N-Acetyl-L-glutamate (R00259, EC 2.3.1.1). Catalysed by glutamate N-acetyltransferase / amino-acid N-acetyltransferase: argJ (LU290_05905); amino-acid N-acetyltransferase: argA (LU290_09695).
(2) N-Acetyl-L-glutamate => N-Acetyl-L-glutamate 5-phosphate. ATP + N-Acetyl-L-glutamate <=> ADP + N-Acetyl-L-glutamate 5-phosphate (R02649, EC 2.7.2.8). Catalysed by acetylglutamate kinase: argB (LU290_02990).
(3) N-Acetyl-L-glutamate 5-phosphate => N-Acetyl-L-glutamate 5-semialdehyde. N-Acetyl-L-glutamate 5-semialdehyde + Orthophosphate + NADP+ <=> N-Acetyl-L-glutamate 5-phosphate + NADPH + H+ (R03443, EC 1.2.1.38). Catalysed by N-acetyl-gamma-glutamyl-phosphate reductase: argC (LU290_04080).
(4) N-Acetyl-L-glutamate 5-semialdehyde => N-Acetylornithine. N-Acetylornithine + 2-Oxoglutarate <=> N-Acetyl-L-glutamate 5-semialdehyde + L-Glutamate (R02283, EC 2.6.1.11). Catalysed by acetylornithine/N-succinyldiaminopimelate aminotransferase: LU290_06170.
(5) N-Acetylornithine => L-Ornithine. N-Acetylornithine + L-Glutamate <=> L-Ornithine + N-Acetyl-L-glutamate (R02282, EC 2.3.1.35). Catalysed by glutamate N-acetyltransferase / amino-acid N-acetyltransferase: argJ.

Reaction sequence 7
(1) D-Fructose 6-phosphate + D-Glyceraldehyde 3-phosphate <=> D-Erythrose 4-phosphate + D-Xylulose 5-phosphate (R01067, EC 2.2.1.1). Catalysed by transketolase: tkt (LU290_02140).
(2) D-Erythrose 4-phosphate + D-Fructose 6-phosphate <=> Sedoheptulose 7-phosphate + D-Glyceraldehyde 3-phosphate. Sedoheptulose 7-phosphate + D-Glyceraldehyde 3-phosphate <=> D-Erythrose 4-phosphate + D-Fructose 6-phosphate (R08575, EC 2.2.1.2). Catalysed by transaldolase: LU290_05250.
(3) Sedoheptulose 7-phosphate + D-Glyceraldehyde 3-phosphate <=> D-Ribose 5-phosphate + D-Xylulose 5-phosphate (R01641, EC 2.2.1.1). Catalysed by transketolase: tkt.
(4) D-Xylulose 5-phosphate <=> D-Ribulose 5-phosphate. D-Ribulose 5-phosphate <=> D-Xylulose 5-phosphate (R01529, EC 5.1.3.1). Catalysed by ribulose-phosphate 3-epimerase: rpe (LU290_05315).
(5) D-Ribulose 5-phosphate <=> D-Ribose 5-phosphate. D-Ribose 5-phosphate <=> D-Ribulose 5-phosphate (R01056, EC 5.3.1.6). Catalysed by ribose 5-phosphate isomerase A: rpiA (LU290_06185).

Reaction sequence 8
(1) 3-Phospho-D-glycerate <=> 3-Phosphonooxypyruvate. 3-Phospho-D-glycerate + NAD+ <=> 3-Phosphonooxypyruvate + NADH + H+ (R01513, EC 1.1.1.95). Catalysed by D-3-phosphoglycerate dehydrogenase / 2-oxoglutarate reductase: serA (LU290_01215).
(2) 3-Phosphonooxypyruvate <=> O-Phospho-L-serine. O-Phospho-L-serine + 2-Oxoglutarate <=> 3-Phosphonooxypyruvate + L-Glutamate (R04173, EC 2.6.1.52). Catalysed by phosphoserine aminotransferase: serC (LU290_05725).
(3) O-Phospho-L-serine => L-Serine. O-Phospho-L-serine + H2O <=> L-Serine + Orthophosphate (R00582, EC 3.1.3.3). Catalysed by phosphoserine phosphatase: serB (LU290_02500).

Reaction sequence 9
(1) Chorismate <=> Prephenate (R01715, EC 5.4.99.5). Catalysed by chorismate mutase / prephenate dehydratase: pheA (LU290_05255).
(2) Prephenate => Phenylpyruvate. Prephenate <=> Phenylpyruvate + H2O + CO2 (R01373, EC 4.2.1.51). Catalysed by chorismate mutase / prephenate dehydratase: pheA.
(3) Phenylpyruvate => L-Phenylalanine. L-Phenylalanine + 2-Oxoglutarate <=> Phenylpyruvate + L-Glutamate (R00694, EC 2.6.1.57, 2.6.1.9). Catalysed by histidinol-phosphate aminotransferase: hisC; aromatic-amino-acid transaminase: LU290_00260.

Reaction sequence 10
(1) Oxaloacetate + Acetyl-CoA => Citrate. Citrate + CoA <=> Acetyl-CoA + H2O + Oxaloacetate (R00351, EC 2.3.3.1, 2.3.3.5). Catalysed by citrate synthase: gltA (LU290_00290); 2-methylcitrate synthase: prpC (LU290_08360).
(2) Citrate => Isocitrate. Citrate <=> cis-Aconitate + H2O (R01325, EC 4.2.1.3). Catalysed by aconitate hydratase 2 / 2-methylisocitrate dehydratase: acnB (LU290_07515). Then: Isocitrate <=> cis-Aconitate + H2O (R01900, EC 4.2.1.3). Catalysed by aconitate hydratase 2 / 2-methylisocitrate dehydratase: acnB. Alternatively: Citrate <=> Isocitrate (R01324, EC 4.2.1.3). Catalysed by aconitate hydratase 2 / 2-methylisocitrate dehydratase: acnB.
(3) Isocitrate => 2-Oxoglutarate. Isocitrate + NADP+ <=> Oxalosuccinate + NADPH + H+ (R01899, EC 1.1.1.42). Catalysed by isocitrate dehydrogenase: LU290_07370. Then: Oxalosuccinate <=> 2-Oxoglutarate + CO2 (R00268, EC 1.1.1.42). Catalysed by isocitrate dehydrogenase: LU290_07370. Alternatively: Isocitrate + NADP+ <=> 2-Oxoglutarate + CO2 + NADPH + H+ (R00267, EC 1.1.1.42). Catalysed by isocitrate dehydrogenase: LU290_07370.

Reaction sequence 11
(1) L-Glutamate => L-Glutamyl 5-phosphate. ATP + L-Glutamate <=> ADP + L-Glutamyl 5-phosphate (R00239, EC 2.7.2.11). Catalysed by glutamate 5-kinase: proB (LU290_03865).
(2) L-Glutamyl 5-phosphate => L-Glutamate 5-semialdehyde. L-Glutamate 5-semialdehyde + Orthophosphate + NADP+ <=> L-Glutamyl 5-phosphate + NADPH + H+ (R03313, EC 1.2.1.41). Catalysed by glutamate-5-semialdehyde dehydrogenase: LU290_00630.
(3) L-Glutamate 5-semialdehyde => (S)-1-Pyrroline-5-carboxylate. L-Glutamate 5-semialdehyde <=> (S)-1-Pyrroline-5-carboxylate + H2O (R03314). Non-enzymatic.
(4) (S)-1-Pyrroline-5-carboxylate => L-Proline. L-Proline + NADP+ <=> (S)-1-Pyrroline-5-carboxylate + NADPH + H+ (R01251, EC 1.5.1.2). Catalysed by pyrroline-5-carboxylate reductase: proC (LU290_09430).

Reaction sequence 12
(1) Carbamoyl phosphate + L-Ornithine => L-Citrulline. Carbamoyl phosphate + L-Ornithine <=> Orthophosphate + L-Citrulline (R01398, EC 2.1.3.3). Catalysed by ornithine carbamoyltransferase: argF (LU290_04605).
(2) L-Citrulline + L-Aspartate => N-(L-Arginino)succinate. ATP + L-Citrulline + L-Aspartate <=> AMP + Diphosphate + N-(L-Arginino)succinate (R01954, EC 6.3.4.5). Catalysed by argininosuccinate synthase: argG (LU290_02660).
(3) N-(L-Arginino)succinate => L-Arginine + Fumarate. N-(L-Arginino)succinate <=> Fumarate + L-Arginine (R01086, EC 4.3.2.1). Catalysed by argininosuccinate lyase: argH (LU290_10345).

Reaction sequence 13
(1) L-Serine => O-Acetyl-L-serine. L-Serine + Acetyl-CoA <=> O-Acetyl-L-serine + CoA (R00586, EC 2.3.1.30). Catalysed by serine O-acetyltransferase: cysE (LU290_05620).
(2) O-Acetyl-L-serine + Hydrogen sulfide => L-Cysteine. O-Acetyl-L-serine + Hydrogen sulfide <=> L-Cysteine + Acetate (R00897, EC 2.5.1.47). Catalysed by cysteine synthase: cysK (LU290_10155).

Reaction sequence 14 (genes listed for only part of it)
(1) L-Aspartate => 4-Phospho-L-aspartate. Reaction R00480 (LU290_05560), as in step 1 of reaction sequence 2.
(2) 4-Phospho-L-aspartate => L-Aspartate 4-semialdehyde. Reaction R02291 (asd), as in step 2 of reaction sequence 2.
(3) L-Aspartate 4-semialdehyde => L-Homoserine. Reaction R01773 (LU290_02590), as in step 3 of reaction sequence 5. Alternatively: Reaction R01775 (LU290_02590), as in step 3 of reaction sequence 5.
(4) L-Homoserine => O-Succinyl-L-homoserine. Succinyl-CoA + L-Homoserine <=> CoA + O-Succinyl-L-homoserine (R01777, EC 2.3.1.46). Catalysed by homoserine O-acetyltransferase/O-succinyltransferase: LU290_07400.
(5) O-Succinyl-L-homoserine => L-Cystathionine. Reaction R03260. No gene is listed for this step.
(6) From the product of step 3: L-Homoserine => O-Phospho-L-homoserine. Reaction R01771 (LU290_01065), as in step 4 of reaction sequence 5.
(7) O-Phospho-L-homoserine => L-Cystathionine. Reaction R13363. No gene is listed for this step.
(8) L-Cystathionine => L-Homocysteine. Reaction R01286. No gene is listed for this step.
(9) L-Homocysteine => L-Methionine. 5-Methyltetrahydropteroyltri-L-glutamate + L-Homocysteine <=> Tetrahydropteroyltri-L-glutamate + L-Methionine (R04405, EC 2.1.1.14). Catalysed by 5-methyltetrahydropteroyltriglutamate--homocysteine methyltransferase: LU290_06105.

Reaction sequence 15 (genes listed for only part of it)
(1) Phosphoenolpyruvate + D-Erythrose 4-phosphate => 2-Dehydro-3-deoxy-D-arabino-heptonate 7-phosphate. Phosphoenolpyruvate + D-Erythrose 4-phosphate + H2O <=> 2-Dehydro-3-deoxy-D-arabino-heptonate 7-phosphate + Orthophosphate (R01826, EC 2.5.1.54). Catalysed by 3-deoxy-7-phosphoheptulonate synthase: LU290_03075.
(2) 2-Dehydro-3-deoxy-D-arabino-heptonate 7-phosphate => 3-Dehydroquinate. 2-Dehydro-3-deoxy-D-arabino-heptonate 7-phosphate <=> 3-Dehydroquinate + Orthophosphate (R03083, EC 4.2.3.4). Catalysed by 3-dehydroquinate synthase: aroB (LU290_01790).
(3) 3-Dehydroquinate => 3-Dehydroshikimate. 3-Dehydroquinate <=> 3-Dehydroshikimate + H2O (R03084, EC 4.2.1.10). Catalysed by 3-dehydroquinate dehydratase II: aroQ (LU290_06360).
(4) 3-Dehydroshikimate => Shikimate. Shikimate + NADP+ <=> 3-Dehydroshikimate + NADPH + H+ (R02413, EC 1.1.1.25). Catalysed by shikimate dehydrogenase: aroE (LU290_00650).
(5) Shikimate => Shikimate 3-phosphate. ATP + Shikimate <=> ADP + Shikimate 3-phosphate (R02412, EC 2.7.1.71). Catalysed by shikimate kinase: aroK (LU290_01785).
(6) Shikimate 3-phosphate => 5-O-(1-Carboxyvinyl)-3-phosphoshikimate. Reaction R03460. No gene is listed for this step.
(7) 5-O-(1-Carboxyvinyl)-3-phosphoshikimate => Chorismate. 5-O-(1-Carboxyvinyl)-3-phosphoshikimate <=> Chorismate + Orthophosphate (R01714, EC 4.2.3.5). Catalysed by chorismate synthase: aroC (LU290_05445).

Reaction sequence 16 (genes listed for only part of it)
(1) Glycerone phosphate <=> D-Glyceraldehyde 3-phosphate. D-Glyceraldehyde 3-phosphate <=> Glycerone phosphate (R01015, EC 5.3.1.1). Catalysed by triosephosphate isomerase (TIM): tpiA (LU290_09795).
(2) D-Glyceraldehyde 3-phosphate <=> 3-Phospho-D-glyceroyl phosphate. D-Glyceraldehyde 3-phosphate + Orthophosphate + NAD+ <=> 3-Phospho-D-glyceroyl phosphate + NADH + H+ (R01061, EC 1.2.1.12). Catalysed by glyceraldehyde 3-phosphate dehydrogenase (phosphorylating): LU290_02165, LU290_03850.
(3) 3-Phospho-D-glyceroyl phosphate <=> 3-Phospho-D-glycerate. ATP + 3-Phospho-D-glycerate <=> ADP + 3-Phospho-D-glyceroyl phosphate (R01512, EC 2.7.2.3). Catalysed by phosphoglycerate kinase: LU290_05835.
(4) 3-Phospho-D-glycerate <=> 2-Phospho-D-glycerate. 2-Phospho-D-glycerate <=> 3-Phospho-D-glycerate (R01518, EC 5.4.2.12). Catalysed by 2,3-bisphosphoglycerate-independent phosphoglycerate mutase: gpmI (LU290_04545).
(5) 2-Phospho-D-glycerate <=> Phosphoenolpyruvate. 2-Phospho-D-glycerate <=> Phosphoenolpyruvate + H2O (R00658, EC 4.2.1.11). Catalysed by enolase 1/2/3: eno (LU290_02345).
(6) Phosphoenolpyruvate => Pyruvate. Reaction R00200. No gene is listed for this step.

Reaction sequence 17 (genes listed for only part of it)
(1) Pyruvate => (R)-2-Methylmalate. Reaction R07399. No gene is listed for this step.
(2) (R)-2-Methylmalate => 2-Methylmaleate. (R)-2-Methylmalate <=> 2-Methylmaleate + H2O (R03896, EC 4.2.1.35). Catalysed by 3-isopropylmalate/(R)-2-methylmalate dehydratase large subunit: leuC (LU290_05810); 3-isopropylmalate/(R)-2-methylmalate dehydratase small subunit: leuD (LU290_05785).
(3) 2-Methylmaleate => D-erythro-3-Methylmalate. 2-Methylmaleate + H2O <=> D-erythro-3-Methylmalate (R03898, EC 4.2.1.35). Catalysed by 3-isopropylmalate/(R)-2-methylmalate dehydratase large subunit: leuC; 3-isopropylmalate/(R)-2-methylmalate dehydratase small subunit: leuD.
(4) D-erythro-3-Methylmalate => 2-Oxobutanoate. 2-Oxobutanoate + CO2 + NADH + H+ <=> D-erythro-3-Methylmalate + NAD+ (R00994, EC 1.1.1.85). Catalysed by 3-isopropylmalate dehydrogenase: leuB (LU290_05775).

Further reactions
L-Threonine => 2-Oxobutanoate. L-Threonine <=> 2-Oxobutanoate + Ammonia (R00996, EC 4.3.1.19). Catalysed by threonine dehydratase: ilvA (LU290_02890).
L-Methionine => S-Adenosyl-L-methionine. Orthophosphate + Diphosphate + S-Adenosyl-L-methionine <=> ATP + L-Methionine + H2O (R00177, EC 2.5.1.6). Catalysed by S-adenosylmethionine synthetase: metK (LU290_02770).
D-Fructose 1,6-bisphosphate <=> D-Glyceraldehyde 3-phosphate. D-Fructose 1,6-bisphosphate <=> Glycerone phosphate + D-Glyceraldehyde 3-phosphate (R01068, EC 4.1.2.13). Catalysed by fructose-bisphosphate aldolase, class II: fba (LU290_05825).
3-(4-Hydroxyphenyl)pyruvate => L-Tyrosine. L-Tyrosine + 2-Oxoglutarate <=> 3-(4-Hydroxyphenyl)pyruvate + L-Glutamate (R00734, EC 2.6.1.57, 2.6.1.9). Catalysed by histidinol-phosphate aminotransferase: hisC; aromatic-amino-acid transaminase: LU290_00260.
Prephenate => L-Arogenate. Oxaloacetate + L-Arogenate <=> L-Aspartate + Prephenate (R01731, EC 2.6.1.57). Catalysed by aromatic-amino-acid transaminase: LU290_00260.
L-Arogenate => L-Phenylalanine. L-Arogenate <=> L-Phenylalanine + H2O + CO2 (R00691, EC 4.2.1.51). Catalysed by chorismate mutase / prephenate dehydratase: pheA.
D-Ribose 5-phosphate => 5-Phospho-alpha-D-ribose 1-diphosphate. ATP + D-Ribose 5-phosphate <=> AMP + 5-Phospho-alpha-D-ribose 1-diphosphate (R01049, EC 2.7.6.1). Catalysed by ribose-phosphate pyrophosphokinase: LU290_01400.
L-Aspartate 4-semialdehyde => L-2,4-Diaminobutanoate. L-Glutamate + L-Aspartate 4-semialdehyde <=> 2-Oxoglutarate + L-2,4-Diaminobutanoate (R06977, EC 2.6.1.76). Catalysed by diaminobutyrate-2-oxoglutarate transaminase: LU290_07510.
3-Methyl-2-oxobutanoic acid => alpha-Isopropylmalate. alpha-Isopropylmalate + CoA <=> Acetyl-CoA + 3-Methyl-2-oxobutanoic acid + H2O (R01213, EC 2.3.3.13). Catalysed by 2-isopropylmalate synthase: leuA (LU290_04805).
alpha-Isopropylmalate => (2R,3S)-3-Isopropylmalate. (2R,3S)-3-Isopropylmalate <=> alpha-Isopropylmalate (R10170, EC 4.2.1.33). Catalysed by 3-isopropylmalate/(R)-2-methylmalate dehydratase large subunit: leuC; 3-isopropylmalate/(R)-2-methylmalate dehydratase small subunit: leuD.
(2R,3S)-3-Isopropylmalate => 4-Methyl-2-oxopentanoate. (2R,3S)-3-Isopropylmalate + NAD+ <=> 4-Methyl-2-oxopentanoate + CO2 + NADH + H+ (R10052, EC 1.1.1.85). Catalysed by 3-isopropylmalate dehydrogenase: leuB.
L-Glutamate => L-Glutamine. ATP + L-Glutamate + Ammonia <=> ADP + Orthophosphate + L-Glutamine (R00253, EC 6.3.1.2). Catalysed by glutamine synthetase: glnA (LU290_04255), glnA (LU290_08150).
L-Glutamine => L-Glutamate. 2 L-Glutamate + NADP+ <=> L-Glutamine + 2-Oxoglutarate + NADPH + H+ (R00114, EC 1.4.1.13). Catalysed by glutamate synthase (NADPH) large chain: gltB (LU290_08160); glutamate synthase (NADPH) small chain: LU290_08155.
L-Threonine <=> Glycine. L-Threonine <=> Glycine + Acetaldehyde (R00751, EC 4.1.2.48). Catalysed by threonine aldolase: LU290_01860.
Glycine <=> L-Serine. 5,10-Methylenetetrahydrofolate + Glycine + H2O <=> Tetrahydrofolate + L-Serine (R00945, EC 2.1.2.1). Catalysed by glycine hydroxymethyltransferase: LU290_08530.
L-Serine => Pyruvate. L-Serine <=> Pyruvate + Ammonia (R00220, EC 4.3.1.17, 4.3.1.19). Catalysed by L-serine dehydratase: LU290_05890; threonine dehydratase: ilvA.
2-Oxoglutarate <=> L-Glutamate. L-Alanine + 2-Oxoglutarate <=> Pyruvate + L-Glutamate (R00258, EC 2.6.1.2). Catalysed by alanine-synthesizing transaminase: LU290_03945.
(S)-1-Pyrroline-5-carboxylate => L-Proline. L-Proline + NAD+ <=> (S)-1-Pyrroline-5-carboxylate + NADH + H+ (R01248, EC 1.5.1.2). Catalysed by pyrroline-5-carboxylate reductase: proC.
O-Phospho-L-serine => L-Cysteine. O-Phospho-L-serine + Hydrogen sulfide <=> L-Cysteine + Orthophosphate (R07274, EC 2.5.1.47). Catalysed by cysteine synthase: cysK.
O-Acetyl-L-serine => S-Sulfo-L-cysteine. O-Acetyl-L-serine + Thiosulfate <=> S-Sulfo-L-cysteine + Acetate (R03132, EC 2.5.1.144). Catalysed by S-sulfo-L-cysteine synthase (O-acetyl-L-serine-dependent): cysM (LU290_09850).
L-Histidinol => L-Histidine. L-Histidinol + 2 NAD+ + H2O <=> L-Histidine + 2 NADH + 2 H+ (R01158, EC 1.1.1.23). Catalysed by histidinol dehydrogenase: hisD.
L-Leucine <=> 4-Methyl-2-oxopentanoate. L-Leucine + 2-Oxoglutarate <=> 4-Methyl-2-oxopentanoate + L-Glutamate (R01090, EC 2.6.1.42). Catalysed by branched-chain amino acid aminotransferase: LU290_04470.

This pathway is Biosynthesis of amino acids - Moraxella nasibovis.
KEGG pathway mnj01230
Class: Pathway map

This map presents a modular architecture of the biosynthesis pathways of twenty amino acids, which may be viewed as consisting of the core part and its extensions. The core part is the KEGG module for conversion of three-carbon compounds from glyceraldehyde-3P to pyruvate, together with the pathways around serine and glycine. This KEGG module is the most conserved one in the KEGG MODULE database and is found in almost all the completely sequenced genomes. The extensions are the pathways containing the reaction modules RM001, RM033, RM032, and RM002 for biosynthesis of branched-chain amino acids (left) and basic amino acids (bottom), and the pathways for biosynthesis of histidine and aromatic amino acids (top right). It is interesting to note that the so-called essential amino acids that cannot be synthesized in human and other organisms generally appear in these extensions. Furthermore, the bottom extension of basic amino acids appears to be most divergent containing multiple pathways for lysine biosynthesis and multiple gene sets for arginine biosynthesis.

Modules complete in this genome
Valine/isoleucine biosynthesis, pyruvate => valine / 2-oxobutanoate => isoleucine (M00019)
Serine biosynthesis, glycerate-3P => serine (M00020)
Cysteine biosynthesis, serine => cysteine (M00021)
Tryptophan biosynthesis, chorismate => tryptophan (M00023)
Phenylalanine biosynthesis, chorismate => phenylpyruvate => phenylalanine (M00024)
Histidine biosynthesis, PRPP => histidine (M00026)
Ornithine biosynthesis, glutamate => ornithine (M00028)
Citrate cycle, first carbon oxidation, oxaloacetate => 2-oxoglutarate (M00010)
PRPP biosynthesis, ribose-5P => PRPP (M00005)
Pentose phosphate pathway, non-oxidative phase, fructose-6P => ribose-5P (M00007)
Proline biosynthesis, glutamate => proline (M00015)
Lysine biosynthesis, succinyl-DAP pathway, aspartate => lysine (M00016)
Threonine biosynthesis, aspartate => homoserine => threonine (M00018)
Isoleucine biosynthesis, threonine => 2-oxobutanoate => isoleucine (M00570)
Leucine biosynthesis, 2-oxoisovalerate => 2-oxoisocaproate (M00432)
Arginine biosynthesis, ornithine => arginine (M00844)
